One subsystem of AGORA2 Providencia stuartii FDAARGOS 87, a genome-scale metabolic model of Providencia stuartii FDAARGOS 87, version 2.01: 157 reactions and 18 genes (part 2 of 2).
Reactions are grouped by the subsystem they have in other AGORA2 strains.

reaction | equation | compartment | EC | gene rule | PMID
6-methyl-3-oxo-octanoyl-ACPNADP+ oxidoreductase | 6-methyl-3-oxo-octanoyl-ACP + H+ + NADPH <=> 6-methyl-3-hydroxy-octanoyl-ACP + NADP+ | cytoplasm | 1.1.1.100 | Providencia_stuartii_FDAARGOS_87__.RAST.CDS.929 or Providencia_stuartii_FDAARGOS_87__.RAST.CDS.2430 or Providencia_stuartii_FDAARGOS_87__.RAST.CDS.707 or Providencia_stuartii_FDAARGOS_87__.RAST.CDS.4221 or Providencia_stuartii_FDAARGOS_87__.RAST.CDS.2205 | -
6-methyl-3-hydroxy-octanoyl-ACP hydro-lyase | 6-methyl-3-hydroxy-octanoyl-ACP => 6-methyl-trans-oct-2-enoyl-ACP + H2O | cytoplasm | 4.2.1.59 | - | -
6mtoct2eACP[c][e]:nad[c]P+ oxidoreductase (A-specific) | 6-methyl-trans-oct-2-enoyl-ACP + H+ + NADPH => 6-methyl-octanoyl-ACP + NADP+ | cytoplasm | 1.3.1.10 | Providencia_stuartii_FDAARGOS_87__.RAST.CDS.2461 | -
6-methyl-octanoyl-ACPmalonyl-[acyl-carrier-protein] C-acyltransferase (decarboxylating) | 6-methyl-octanoyl-ACP + H+ + Malonyl-[acyl-carrier protein] => 8-methyl-3-oxo-decanoyl-ACP + acyl carrier protein + CO2 | cytoplasm | 2.3.1.41 | (Providencia_stuartii_FDAARGOS_87__.RAST.CDS.709 or Providencia_stuartii_FDAARGOS_87__.RAST.CDS.1340) and Providencia_stuartii_FDAARGOS_87__.RAST.CDS.705 | -
8-methyl-3-oxo-decanoyl-ACPNADP+ oxidoreductase | 8-methyl-3-oxo-decanoyl-ACP + H+ + NADPH <=> 8-methyl-3-hydroxy-decanoyl-ACP + NADP+ | cytoplasm | 1.1.1.100 | Providencia_stuartii_FDAARGOS_87__.RAST.CDS.929 or Providencia_stuartii_FDAARGOS_87__.RAST.CDS.2430 or Providencia_stuartii_FDAARGOS_87__.RAST.CDS.707 or Providencia_stuartii_FDAARGOS_87__.RAST.CDS.4221 or Providencia_stuartii_FDAARGOS_87__.RAST.CDS.2205 | -
8-methyl-3-hydroxy-decanoyl-ACP hydro-lyase | 8-methyl-3-hydroxy-decanoyl-ACP => 8-methyl-trans-dec-2-enoyl-ACP + H2O | cytoplasm | 4.2.1.59 | - | -
8mtdec2eACP[c][e]:nad[c]P+ oxidoreductase (A-specific) | 8-methyl-trans-dec-2-enoyl-ACP + H+ + NADPH => 8-methyl-decanoyl-ACP + NADP+ | cytoplasm | 1.3.1.10 | Providencia_stuartii_FDAARGOS_87__.RAST.CDS.2461 | -
8-methyl-decanoyl-ACPmalonyl-[acyl-carrier-protein] C-acyltransferase (decarboxylating) | 8-methyl-decanoyl-ACP + H+ + Malonyl-[acyl-carrier protein] => 10-methyl-3-oxo-dodecanoyl-ACP + acyl carrier protein + CO2 | cytoplasm | 2.3.1.41 | Providencia_stuartii_FDAARGOS_87__.RAST.CDS.705 and (Providencia_stuartii_FDAARGOS_87__.RAST.CDS.1340 or Providencia_stuartii_FDAARGOS_87__.RAST.CDS.709) | -
10-methyl-3-oxo-dodecanoyl-ACPNADP+ oxidoreductase | 10-methyl-3-oxo-dodecanoyl-ACP + H+ + NADPH <=> 10-methyl-3-hydroxy-dodecanoyl-ACP + NADP+ | cytoplasm | 1.1.1.100 | Providencia_stuartii_FDAARGOS_87__.RAST.CDS.929 or Providencia_stuartii_FDAARGOS_87__.RAST.CDS.2430 or Providencia_stuartii_FDAARGOS_87__.RAST.CDS.4221 or Providencia_stuartii_FDAARGOS_87__.RAST.CDS.2205 or Providencia_stuartii_FDAARGOS_87__.RAST.CDS.707 | -
10-methyl-3-hydroxy-dodecanoyl-ACP hydro-lyase | 10-methyl-3-hydroxy-dodecanoyl-ACP => 10-methyl-trans-dodec-2-enoyl-ACP + H2O | cytoplasm | 4.2.1.59 | - | -
10mtddec2eACP[c][e]:nad[c]P+ oxidoreductase (A-specific) | 10-methyl-trans-dodec-2-enoyl-ACP + H+ + NADPH => 10-methyl-dodecanoyl-ACP + NADP+ | cytoplasm | 1.3.1.10 | Providencia_stuartii_FDAARGOS_87__.RAST.CDS.2461 | -
10-methyl-trans-dodec-2-enoyl-ACPNAD+ oxidoreductase (A-specific) | 10-methyl-trans-dodec-2-enoyl-ACP + H+ + NADH => 10-methyl-dodecanoyl-ACP + NAD+ | cytoplasm | 1.3.1.9 | Providencia_stuartii_FDAARGOS_87__.RAST.CDS.52 | -
8-methyl-trans-dec-2-enoyl-ACPNAD+ oxidoreductase (A-specific) | 8-methyl-trans-dec-2-enoyl-ACP + H+ + NADH => 8-methyl-decanoyl-ACP + NAD+ | cytoplasm | 1.3.1.9 | Providencia_stuartii_FDAARGOS_87__.RAST.CDS.52 | -
6-methyl-trans-oct-2-enoyl-ACPNAD+ oxidoreductase (A-specific) | 6-methyl-trans-oct-2-enoyl-ACP + H+ + NADH => 6-methyl-octanoyl-ACP + NAD+ | cytoplasm | 1.3.1.9 | Providencia_stuartii_FDAARGOS_87__.RAST.CDS.52 | -
4-methyl-trans-hex-2-enoyl-ACPNAD+ oxidoreductase (A-specific) | 4-methyl-trans-hex-2-enoyl-ACP + H+ + NADH => 4-methyl-hexanoyl-ACP + NAD+ | cytoplasm | 1.3.1.9 | Providencia_stuartii_FDAARGOS_87__.RAST.CDS.52 | -
4-methyl-pentanoyl-ACPmalonyl-[acyl-carrier-protein] C-acyltransferase (decarboxylating) | 4-methyl-pentanoyl-ACP + H+ + Malonyl-[acyl-carrier protein] => 6-methyl-3-oxo-heptanoyl-ACP + acyl carrier protein + CO2 | cytoplasm | 2.3.1.41 | (Providencia_stuartii_FDAARGOS_87__.RAST.CDS.1340 or Providencia_stuartii_FDAARGOS_87__.RAST.CDS.709) and Providencia_stuartii_FDAARGOS_87__.RAST.CDS.705 | -
6-methyl-3-oxo-heptanoyl-ACPNADP+ oxidoreductase | 6-methyl-3-oxo-heptanoyl-ACP + H+ + NADPH <=> 6-methyl-3-hydroxy-heptanoyl-ACP + NADP+ | cytoplasm | 1.1.1.100 | Providencia_stuartii_FDAARGOS_87__.RAST.CDS.2430 or Providencia_stuartii_FDAARGOS_87__.RAST.CDS.929 or Providencia_stuartii_FDAARGOS_87__.RAST.CDS.2205 or Providencia_stuartii_FDAARGOS_87__.RAST.CDS.4221 or Providencia_stuartii_FDAARGOS_87__.RAST.CDS.707 | -
3-oxoacyl-[acyl-carrier-protein] synthase (n-C6:0) | Butyryl-ACP (n-C4:0ACP) + H+ + Malonyl-[acyl-carrier protein] => 3-Oxohexanoyl-[acyl-carrier protein] + acyl carrier protein + CO2 | cytoplasm | 2.3.1.41 | ((Providencia_stuartii_FDAARGOS_87__.RAST.CDS.1340 or Providencia_stuartii_FDAARGOS_87__.RAST.CDS.709) and Providencia_stuartii_FDAARGOS_87__.RAST.CDS.705) or Providencia_stuartii_FDAARGOS_87__.RAST.CDS.899 | -
3-oxoacyl-[acyl-carrier-protein] reductase (n-C6:0) | 3-Oxohexanoyl-[acyl-carrier protein] + H+ + NADPH <=> (R)-3-Hydroxyhexanoyl-[acyl-carrier protein] + NADP+ | cytoplasm | 1.1.1.100 | Providencia_stuartii_FDAARGOS_87__.RAST.CDS.929 or Providencia_stuartii_FDAARGOS_87__.RAST.CDS.2430 or Providencia_stuartii_FDAARGOS_87__.RAST.CDS.707 or Providencia_stuartii_FDAARGOS_87__.RAST.CDS.2205 or Providencia_stuartii_FDAARGOS_87__.RAST.CDS.4221 | -
3-hydroxyacyl-[acyl-carrier-protein] dehydratase (n-C6:0) | (R)-3-Hydroxyhexanoyl-[acyl-carrier protein] => H2O + trans-Hex-2-enoyl-[acyl-carrier protein] | cytoplasm | 4.2.1.59 | - | -
enoyl-[acyl-carrier-protein] reductase (NADH) (n-C6:0) | H+ + NADH + trans-Hex-2-enoyl-[acyl-carrier protein] => Hexanoyl-ACP (n-C6:0ACP) + NAD+ | cytoplasm | 1.3.1.9 | Providencia_stuartii_FDAARGOS_87__.RAST.CDS.52 | -
3-oxoacyl-[acyl-carrier-protein] synthase (n-C8:0) | H+ + Hexanoyl-ACP (n-C6:0ACP) + Malonyl-[acyl-carrier protein] => 3-Oxooctanoyl-[acyl-carrier protein] + acyl carrier protein + CO2 | cytoplasm | 2.3.1.41 | ((Providencia_stuartii_FDAARGOS_87__.RAST.CDS.1340 or Providencia_stuartii_FDAARGOS_87__.RAST.CDS.709) and Providencia_stuartii_FDAARGOS_87__.RAST.CDS.705) or Providencia_stuartii_FDAARGOS_87__.RAST.CDS.899 | -
3-oxoacyl-[acyl-carrier-protein] reductase (n-C8:0) | 3-Oxooctanoyl-[acyl-carrier protein] + H+ + NADPH <=> (R)-3-Hydroxyoctanoyl-[acyl-carrier protein] + NADP+ | cytoplasm | 1.1.1.100 | Providencia_stuartii_FDAARGOS_87__.RAST.CDS.707 or Providencia_stuartii_FDAARGOS_87__.RAST.CDS.4221 or Providencia_stuartii_FDAARGOS_87__.RAST.CDS.2205 or Providencia_stuartii_FDAARGOS_87__.RAST.CDS.929 or Providencia_stuartii_FDAARGOS_87__.RAST.CDS.2430 | -
3-hydroxyacyl-[acyl-carrier-protein] dehydratase (n-C8:0) | (R)-3-Hydroxyoctanoyl-[acyl-carrier protein] => H2O + trans-Oct-2-enoyl-[acyl-carrier protein] | cytoplasm | 4.2.1.59 | - | -
enoyl-[acyl-carrier-protein] reductase (NADH) (n-C8:0) | H+ + NADH + trans-Oct-2-enoyl-[acyl-carrier protein] => NAD+ + Octanoyl-ACP (n-C8:0ACP) | cytoplasm | 1.3.1.9 | Providencia_stuartii_FDAARGOS_87__.RAST.CDS.52 | -
enoyl-[acyl-carrier-protein] reductase (NADPH) (n-C8:0) | H+ + NADPH + trans-Oct-2-enoyl-[acyl-carrier protein] => NADP+ + Octanoyl-ACP (n-C8:0ACP) | cytoplasm | 1.3.1.10 | Providencia_stuartii_FDAARGOS_87__.RAST.CDS.2461 | -
enoyl-[acyl-carrier-protein] reductase (NADPH) (n-C6:0) | H+ + NADPH + trans-Hex-2-enoyl-[acyl-carrier protein] => Hexanoyl-ACP (n-C6:0ACP) + NADP+ | cytoplasm | 1.3.1.10 | Providencia_stuartii_FDAARGOS_87__.RAST.CDS.2461 | -
6-methyl-heptanoyl-ACPmalonyl-[acyl-carrier-protein] C-acyltransferase (decarboxylating) | 6-methyl-heptanoyl-ACP + H+ + Malonyl-[acyl-carrier protein] => 8-methyl-3-oxo-nonanoyl-ACP + acyl carrier protein + CO2 | cytoplasm | 2.3.1.41 | (Providencia_stuartii_FDAARGOS_87__.RAST.CDS.709 or Providencia_stuartii_FDAARGOS_87__.RAST.CDS.1340) and Providencia_stuartii_FDAARGOS_87__.RAST.CDS.705 | -
8-methyl-3-oxo-nonanoyl-ACPNADP+ oxidoreductase | 8-methyl-3-oxo-nonanoyl-ACP + H+ + NADPH <=> 8-methyl-3-hydroxy-nonanoyl-ACP + NADP+ | cytoplasm | 1.1.1.100 | Providencia_stuartii_FDAARGOS_87__.RAST.CDS.707 or Providencia_stuartii_FDAARGOS_87__.RAST.CDS.4221 or Providencia_stuartii_FDAARGOS_87__.RAST.CDS.2205 or Providencia_stuartii_FDAARGOS_87__.RAST.CDS.929 or Providencia_stuartii_FDAARGOS_87__.RAST.CDS.2430 | -
8-methyl-nonanoyl-ACPmalonyl-[acyl-carrier-protein] C-acyltransferase (decarboxylating) | 8-methyl-nonanoyl-ACP + H+ + Malonyl-[acyl-carrier protein] => 10-methyl-3-oxo-undecanoyl-ACP + acyl carrier protein + CO2 | cytoplasm | 2.3.1.41 | (Providencia_stuartii_FDAARGOS_87__.RAST.CDS.1340 or Providencia_stuartii_FDAARGOS_87__.RAST.CDS.709) and Providencia_stuartii_FDAARGOS_87__.RAST.CDS.705 | -
10-methyl-3-oxo-undecanoyl-ACPNADP+ oxidoreductase | 10-methyl-3-oxo-undecanoyl-ACP + H+ + NADPH <=> 10-methyl-3-hydroxy-undecanoyl-ACP + NADP+ | cytoplasm | 1.1.1.100 | Providencia_stuartii_FDAARGOS_87__.RAST.CDS.4221 or Providencia_stuartii_FDAARGOS_87__.RAST.CDS.2205 or Providencia_stuartii_FDAARGOS_87__.RAST.CDS.707 or Providencia_stuartii_FDAARGOS_87__.RAST.CDS.2430 or Providencia_stuartii_FDAARGOS_87__.RAST.CDS.929 | -
beta-ketoacyl-ACP synthase | Acetyl-ACP + H+ + Malonyl-[acyl-carrier protein] => acyl carrier protein + Acetoacetyl-ACP + CO2 | cytoplasm | 2.3.1.41 | ((Providencia_stuartii_FDAARGOS_87__.RAST.CDS.709 or Providencia_stuartii_FDAARGOS_87__.RAST.CDS.1340) and Providencia_stuartii_FDAARGOS_87__.RAST.CDS.705) or Providencia_stuartii_FDAARGOS_87__.RAST.CDS.899 | -
3-oxoacyl-[acyl-carrier-protein] reductase (n-C4:0) | Acetoacetyl-ACP + H+ + NADPH <=> (3R)-3-Hydroxyacyl-[acyl-carrier protein] + NADP+ | cytoplasm | 1.1.1.100 | Providencia_stuartii_FDAARGOS_87__.RAST.CDS.2430 or Providencia_stuartii_FDAARGOS_87__.RAST.CDS.929 or Providencia_stuartii_FDAARGOS_87__.RAST.CDS.707 or Providencia_stuartii_FDAARGOS_87__.RAST.CDS.2205 or Providencia_stuartii_FDAARGOS_87__.RAST.CDS.4221 | -
3-hydroxyacyl-[acyl-carrier-protein] dehydratase (n-C4:0) | (3R)-3-Hydroxyacyl-[acyl-carrier protein] => But-2-enoyl-[acyl-carrier protein] + H2O | cytoplasm | 4.2.1.59 | - | -
enoyl-[acyl-carrier-protein] reductase (NADH) (n-C4:0) | But-2-enoyl-[acyl-carrier protein] + H+ + NADH => Butyryl-ACP (n-C4:0ACP) + NAD+ | cytoplasm | 1.3.1.9 | Providencia_stuartii_FDAARGOS_87__.RAST.CDS.52 | -
enoyl-[acyl-carrier-protein] reductase (NADPH) (n-C4:0) | But-2-enoyl-[acyl-carrier protein] + H+ + NADPH => Butyryl-ACP (n-C4:0ACP) + NADP+ | cytoplasm | 1.3.1.10 | Providencia_stuartii_FDAARGOS_87__.RAST.CDS.2461 | -
10-methyl-trans-undec-2-enoyl-ACPNAD+ oxidoreductase (A-specific) | 10-methyl-trans-undec-2-enoyl-ACP + H+ + NADH => 10-methyl-undecanoyl-ACP + NAD+ | cytoplasm | 1.3.1.9 | Providencia_stuartii_FDAARGOS_87__.RAST.CDS.52 | -
12mttritec2eACP[c][e]:nad[c]P+ oxidoreductase (A-specific) | 12-methyl-trans-tridec-2-enoyl-ACP + H+ + NADPH => 12-methyl-tridecanoyl-ACP + NADP+ | cytoplasm | 1.3.1.10 | Providencia_stuartii_FDAARGOS_87__.RAST.CDS.2461 | -
12-methyl-trans-tridec-2-enoyl-ACPNAD+ oxidoreductase (A-specific) | 12-methyl-trans-tridec-2-enoyl-ACP + H+ + NADH => 12-methyl-tridecanoyl-ACP + NAD+ | cytoplasm | 1.3.1.9 | Providencia_stuartii_FDAARGOS_87__.RAST.CDS.52 | -
14mtpentdec2eACP[c][e]:nad[c]P+ oxidoreductase (A-specific) | 14-methyl-trans-pentadec-2-enoyl-ACP + H+ + NADPH => 14-methyl-pentadecanoyl-ACP + NADP+ | cytoplasm | 1.3.1.10 | Providencia_stuartii_FDAARGOS_87__.RAST.CDS.2461 | -
14-methyl-trans-pentadec-2-enoyl-ACPNAD+ oxidoreductase (A-specific) | 14-methyl-trans-pentadec-2-enoyl-ACP + H+ + NADH => 14-methyl-pentadecanoyl-ACP + NAD+ | cytoplasm | 1.3.1.9 | Providencia_stuartii_FDAARGOS_87__.RAST.CDS.52 | -
enoyl-[acyl-carrier-protein] reductase (NADH) (n-C16:0) | H+ + NADH + trans-Hexadec-2-enoyl-[acyl-carrier protein] => NAD+ + Palmitoyl-ACP (n-C16:0ACP) | cytoplasm | 1.3.1.9 | Providencia_stuartii_FDAARGOS_87__.RAST.CDS.52 | -
enoyl-[acyl-carrier-protein] reductase (NADPH) (n-C16:0) | H+ + NADPH + trans-Hexadec-2-enoyl-[acyl-carrier protein] => NADP+ + Palmitoyl-ACP (n-C16:0ACP) | cytoplasm | 1.3.1.10 | Providencia_stuartii_FDAARGOS_87__.RAST.CDS.2461 | -
4mtpent2eACP[c][e]:nad[c]P+ oxidoreductase (A-specific) | 4-methyl-trans-pent-2-enoyl-ACP + H+ + NADPH => 4-methyl-pentanoyl-ACP + NADP+ | cytoplasm | 1.3.1.10 | Providencia_stuartii_FDAARGOS_87__.RAST.CDS.2461 | -
4-methyl-trans-pent-2-enoyl-ACPNAD+ oxidoreductase (A-specific) | 4-methyl-trans-pent-2-enoyl-ACP + H+ + NADH => 4-methyl-pentanoyl-ACP + NAD+ | cytoplasm | 1.3.1.9 | Providencia_stuartii_FDAARGOS_87__.RAST.CDS.52 | -
6mthept2eACP[c][e]:nad[c]P+ oxidoreductase (A-specific) | 6-methyl-trans-hept-2-enoyl-ACP + H+ + NADPH => 6-methyl-heptanoyl-ACP + NADP+ | cytoplasm | 1.3.1.10 | Providencia_stuartii_FDAARGOS_87__.RAST.CDS.2461 | -
6-methyl-trans-hept-2-enoyl-ACPNAD+ oxidoreductase (A-specific) | 6-methyl-trans-hept-2-enoyl-ACP + H+ + NADH => 6-methyl-heptanoyl-ACP + NAD+ | cytoplasm | 1.3.1.9 | Providencia_stuartii_FDAARGOS_87__.RAST.CDS.52 | -
8mtnon2eACP[c][e]:nad[c]P+ oxidoreductase (A-specific) | 8-methyl-trans-non-2-enoyl-ACP + H+ + NADPH => 8-methyl-nonanoyl-ACP + NADP+ | cytoplasm | 1.3.1.10 | Providencia_stuartii_FDAARGOS_87__.RAST.CDS.2461 | -
8-methyl-trans-non-2-enoyl-ACPNAD+ oxidoreductase (A-specific) | 8-methyl-trans-non-2-enoyl-ACP + H+ + NADH => 8-methyl-nonanoyl-ACP + NAD+ | cytoplasm | 1.3.1.9 | Providencia_stuartii_FDAARGOS_87__.RAST.CDS.52 | -
3-hydroxyacyl-CoA dehydratase (3-hydroxyisobutyryl-CoA) | 2-Methylprop-2-enoyl-CoA + H2O => (S)-3-Hydroxyisobutyryl-CoA | cytoplasm | 4.2.1.17 | Providencia_stuartii_FDAARGOS_87__.RAST.CDS.1968 or Providencia_stuartii_FDAARGOS_87__.RAST.CDS.2311 or Providencia_stuartii_FDAARGOS_87__.RAST.CDS.915 | -
2-Methylprop-2-enoyl-CoA (2-Methylbut-2-enoyl-CoA) | 2-methylcrotonoyl-CoA(4-) + H2O <=> (2S,3S)-3-hydroxy-2-methylbutanoyl-CoA(4-) | cytoplasm | 4.2.1.17 | Providencia_stuartii_FDAARGOS_87__.RAST.CDS.1968 or Providencia_stuartii_FDAARGOS_87__.RAST.CDS.915 or Providencia_stuartii_FDAARGOS_87__.RAST.CDS.2311 | -
3-hydroxyacyl-CoA dehydrogenase (2-Methylacetoacetyl-CoA) | (2S,3S)-3-hydroxy-2-methylbutanoyl-CoA(4-) + NAD+ <=> 2-methylacetoacetyl-CoA(4-) + H+ + NADH | cytoplasm | 1.1.1.35 | (Providencia_stuartii_FDAARGOS_87__.RAST.CDS.915 or Providencia_stuartii_FDAARGOS_87__.RAST.CDS.1968) and unknown gene | -
Fatty-Acid- Coenzyme A Ligase (Tetradecanoate) | ATP + CoA + tetradecanoate (n-C14:0) => AMP + Diphosphate + Tetradecanoyl-CoA (n-C14:0CoA) | cytoplasm | 6.2.1.3 | Providencia_stuartii_FDAARGOS_87__.RAST.CDS.1202 or Providencia_stuartii_FDAARGOS_87__.RAST.CDS.199 | -
C160 Fatty Acid Activation | ATP + CoA + Hexadecanoate (n-C16:0) => AMP + Palmitoyl-CoA (n-C16:0CoA) + Diphosphate | cytoplasm | 6.2.1.3 | Providencia_stuartii_FDAARGOS_87__.RAST.CDS.1202 or Providencia_stuartii_FDAARGOS_87__.RAST.CDS.199 | -
Fatty-Acid- Coenzyme A Ligase (Hexadecenoate) | ATP + CoA + Hexadecenoate (n-C16:1) <=> AMP + Hexadecenoyl-CoA (n-C16:1CoA) + Diphosphate | cytoplasm | - | Providencia_stuartii_FDAARGOS_87__.RAST.CDS.1202 or Providencia_stuartii_FDAARGOS_87__.RAST.CDS.199 | -
C180 Fatty Acid Activation | ATP + CoA + octadecanoate (n-C18:0) => AMP + Diphosphate + Stearoyl-CoA (n-C18:0CoA) | cytoplasm | 6.2.1.3 | Providencia_stuartii_FDAARGOS_87__.RAST.CDS.199 or Providencia_stuartii_FDAARGOS_87__.RAST.CDS.1202 | -
C181 Fatty Acid Activation | ATP + CoA + octadecenoate (n-C18:1) => AMP + Octadecenoyl-CoA (n-C18:1CoA) + Diphosphate | cytoplasm | 6.2.1.3 | Providencia_stuartii_FDAARGOS_87__.RAST.CDS.1202 or Providencia_stuartii_FDAARGOS_87__.RAST.CDS.199 | -
fatty-acid--CoA ligase (ANTEISO15) | ATP + CoA + Fatty acid (Anteiso-C15:0) <=> fa4coa,Anteiso-C15:0 CoA Anteisopentadecanoyl-CoA + AMP + Diphosphate | cytoplasm | 6.2.1.3 | Providencia_stuartii_FDAARGOS_87__.RAST.CDS.199 or Providencia_stuartii_FDAARGOS_87__.RAST.CDS.1202 | -
fatty-acid--CoA ligase (ANTEISO17) | ATP + CoA + Fatty acid (Anteiso-C17:0) <=> fa12coa,Anteiso-C17:0 CoA Anteisoheptadecanoyl-CoA + AMP + Diphosphate | cytoplasm | 6.2.1.3 | Providencia_stuartii_FDAARGOS_87__.RAST.CDS.199 or Providencia_stuartii_FDAARGOS_87__.RAST.CDS.1202 | -
fatty-acid--CoA ligase (ISO14) | ATP + CoA + Fatty acid (Iso-C14:0) <=> AMP + fa1coa,Iso-C14:0 CoA Isotetradecanoyl-CoA + Diphosphate | cytoplasm | 6.2.1.3 | Providencia_stuartii_FDAARGOS_87__.RAST.CDS.1202 or Providencia_stuartii_FDAARGOS_87__.RAST.CDS.199 | -
fatty-acid--CoA ligase (ISO15) | ATP + CoA + Fatty acid (Iso-C15:0) <=> AMP + fa3coa,Iso-C15:0 CoA Isopentadecanoyl-CoA + Diphosphate | cytoplasm | 6.2.1.3 | Providencia_stuartii_FDAARGOS_87__.RAST.CDS.1202 or Providencia_stuartii_FDAARGOS_87__.RAST.CDS.199 | -
fatty-acid--CoA ligase (ISO16) | ATP + CoA + Fatty acid (iso-C16:0) <=> AMP + fa6coa,Iso-C16:0 CoA Isohexadecanoyl-CoA + Diphosphate | cytoplasm | 6.2.1.3 | Providencia_stuartii_FDAARGOS_87__.RAST.CDS.1202 or Providencia_stuartii_FDAARGOS_87__.RAST.CDS.199 | -
fatty-acid--CoA ligase (ISO17) | ATP + CoA + Fatty acid (Iso-C17:0) <=> AMP + fa11coa, Iso-C17:0 CoA Isoheptadecanoyl-CoA + Diphosphate | cytoplasm | 6.2.1.3 | Providencia_stuartii_FDAARGOS_87__.RAST.CDS.199 or Providencia_stuartii_FDAARGOS_87__.RAST.CDS.1202 | -
3-hydroxyacyl-CoA dehydrogenase (acetoacetyl-CoA) | Acetoacetyl-CoA + H+ + NADH <=> (S)-3-hydroxybutanoyl-CoA(4-) + NAD+ | cytoplasm | 1.1.1.35 | unknown gene and (Providencia_stuartii_FDAARGOS_87__.RAST.CDS.915 or Providencia_stuartii_FDAARGOS_87__.RAST.CDS.1968) | -
3-hydroxyacyl-CoA dehydratase (3-hydroxybutanoyl-CoA) | (S)-3-hydroxybutanoyl-CoA(4-) <=> crotonoyl-CoA(4-) + H2O | cytoplasm | 4.2.1.17 | Providencia_stuartii_FDAARGOS_87__.RAST.CDS.2311 or Providencia_stuartii_FDAARGOS_87__.RAST.CDS.915 or Providencia_stuartii_FDAARGOS_87__.RAST.CDS.1968 | -
3-hydroxyacyl-CoA dehydrogenase (3-oxohexanoyl-CoA) | 3-Oxohexanoyl-CoA + H+ + NADH <=> (S)-3-Hydroxyhexanoyl-CoA + NAD+ | cytoplasm | 1.1.1.35 | unknown gene and (Providencia_stuartii_FDAARGOS_87__.RAST.CDS.915 or Providencia_stuartii_FDAARGOS_87__.RAST.CDS.1968) | -
3-hydroxyacyl-CoA dehydrogenase (3-oxooctanoyl-CoA) | 3-Oxooctanoyl-CoA + H+ + NADH <=> (S)-3-Hydroxyoctanoyl-CoA + NAD+ | cytoplasm | 1.1.1.35 | (Providencia_stuartii_FDAARGOS_87__.RAST.CDS.915 or Providencia_stuartii_FDAARGOS_87__.RAST.CDS.1968) and unknown gene | -
3-hydroxyacyl-CoA dehydratase (3-hydroxyoctanoyl-CoA) | (S)-3-Hydroxyoctanoyl-CoA <=> H2O + trans-Oct-2-enoyl-CoA | cytoplasm | 4.2.1.17 | Providencia_stuartii_FDAARGOS_87__.RAST.CDS.1968 or Providencia_stuartii_FDAARGOS_87__.RAST.CDS.2311 or Providencia_stuartii_FDAARGOS_87__.RAST.CDS.915 | -
acyl-CoA dehydrogenase (octanoyl-CoA), reversed | H+ + NADH + trans-Oct-2-enoyl-CoA => NAD+ + Octanoyl-CoA (n-C8:0CoA) | cytoplasm | 1.3.8.7, 1.3.8.8 | Providencia_stuartii_FDAARGOS_87__.RAST.CDS.3219 or Providencia_stuartii_FDAARGOS_87__.RAST.CDS.1558 | -
3-hydroxyacyl-CoA dehydrogenase (3-oxodecanoyl-CoA) | 3-Oxodecanoyl-CoA + H+ + NADH <=> (S)-3-Hydroxydecanoyl-CoA + NAD+ | cytoplasm | 1.1.1.35 | unknown gene and (Providencia_stuartii_FDAARGOS_87__.RAST.CDS.1968 or Providencia_stuartii_FDAARGOS_87__.RAST.CDS.915) | -
3-hydroxyacyl-CoA dehydratase (3-hydroxydecanoyl-CoA) | (S)-3-Hydroxydecanoyl-CoA <=> trans-Dec-2-enoyl-CoA + H2O | cytoplasm | 4.2.1.17 | Providencia_stuartii_FDAARGOS_87__.RAST.CDS.1968 or Providencia_stuartii_FDAARGOS_87__.RAST.CDS.915 or Providencia_stuartii_FDAARGOS_87__.RAST.CDS.2311 | -
acyl-CoA dehydrogenase (decanoyl-CoA), reversed | trans-Dec-2-enoyl-CoA + H+ + NADH => Decanoyl-CoA (n-C10:0CoA) + NAD+ | cytoplasm | 1.3.8.7, 1.3.8.8 | Providencia_stuartii_FDAARGOS_87__.RAST.CDS.1558 or Providencia_stuartii_FDAARGOS_87__.RAST.CDS.3219 | -
3-hydroxyacyl-CoA dehydrogenase (3-oxododecanoyl-CoA) | 3-Oxododecanoyl-CoA + H+ + NADH <=> (S)-3-Hydroxydodecanoyl-CoA + NAD+ | cytoplasm | 1.1.1.35 | unknown gene and (Providencia_stuartii_FDAARGOS_87__.RAST.CDS.915 or Providencia_stuartii_FDAARGOS_87__.RAST.CDS.1968) | -
3-hydroxyacyl-CoA dehydratase (3-hydroxydodecanoyl-CoA) | (S)-3-Hydroxydodecanoyl-CoA <=> trans-Dodec-2-enoyl-CoA + H2O | cytoplasm | 4.2.1.17 | Providencia_stuartii_FDAARGOS_87__.RAST.CDS.1968 or Providencia_stuartii_FDAARGOS_87__.RAST.CDS.915 or Providencia_stuartii_FDAARGOS_87__.RAST.CDS.2311 | -
acyl-CoA dehydrogenase (dodecanoyl-CoA), reversed | trans-Dodec-2-enoyl-CoA + H+ + NADH => Dodecanoyl-CoA (n-C12:0CoA) + NAD+ | cytoplasm | 1.3.8.7, 1.3.8.8 | Providencia_stuartii_FDAARGOS_87__.RAST.CDS.3219 or Providencia_stuartii_FDAARGOS_87__.RAST.CDS.1558 | -
3-hydroxyacyl-CoA dehydrogenase (3-oxotetradecanoyl-CoA) | 3-Oxotetradecanoyl-CoA + H+ + NADH <=> (S)-3-Hydroxytetradecanoyl-CoA + NAD+ | cytoplasm | 1.1.1.35 | (Providencia_stuartii_FDAARGOS_87__.RAST.CDS.915 or Providencia_stuartii_FDAARGOS_87__.RAST.CDS.1968) and unknown gene | -
3-hydroxyacyl-CoA dehydratase (3-hydroxytetradecanoyl-CoA) | (S)-3-Hydroxytetradecanoyl-CoA <=> H2O + trans-Tetradec-2-enoyl-CoA | cytoplasm | 4.2.1.17 | Providencia_stuartii_FDAARGOS_87__.RAST.CDS.915 or Providencia_stuartii_FDAARGOS_87__.RAST.CDS.2311 or Providencia_stuartii_FDAARGOS_87__.RAST.CDS.1968 | -
acyl-CoA dehydrogenase (tetradecanoyl-CoA), reversed | H+ + NADH + trans-Tetradec-2-enoyl-CoA => NAD+ + Tetradecanoyl-CoA (n-C14:0CoA) | cytoplasm | 1.3.8.7, 1.3.8.8 | Providencia_stuartii_FDAARGOS_87__.RAST.CDS.3219 or Providencia_stuartii_FDAARGOS_87__.RAST.CDS.1558 | -
3-hydroxyacyl-CoA dehydrogenase (3-oxohexadecanoyl-CoA) | 3-oxopalmitoyl-CoA(4-) + H+ + NADH <=> (S)-3-Hydroxyhexadecanoyl-CoA + NAD+ | cytoplasm | 1.1.1.35 | unknown gene and (Providencia_stuartii_FDAARGOS_87__.RAST.CDS.1968 or Providencia_stuartii_FDAARGOS_87__.RAST.CDS.915) | -
3-hydroxyacyl-CoA dehydratase (3-hydroxyhexadecanoyl-CoA) | (S)-3-Hydroxyhexadecanoyl-CoA <=> H2O + trans-Hexadec-2-enoyl-CoA | cytoplasm | 4.2.1.17 | Providencia_stuartii_FDAARGOS_87__.RAST.CDS.1968 or Providencia_stuartii_FDAARGOS_87__.RAST.CDS.915 or Providencia_stuartii_FDAARGOS_87__.RAST.CDS.2311 | -
acyl-CoA dehydrogenase (hexadecanoyl-CoA), irreversible | H+ + trans-Hexadec-2-enoyl-CoA + NADH => NAD+ + Palmitoyl-CoA (n-C16:0CoA) | cytoplasm | 1.3.8.7, 1.3.8.8 | Providencia_stuartii_FDAARGOS_87__.RAST.CDS.1558 or Providencia_stuartii_FDAARGOS_87__.RAST.CDS.3219 | -
3-hydroxyadipyl-CoA dehydrogenase (NADH) | (3S)-3-Hydroxyadipyl-CoA + NAD+ => H+ + NADH + 3-Oxoadipyl-CoA | cytoplasm | 1.1.1.35 | (Providencia_stuartii_FDAARGOS_87__.RAST.CDS.1968 or Providencia_stuartii_FDAARGOS_87__.RAST.CDS.915) and unknown gene | -

Subsystem: Fatty acid synthesis